Glycine and Serine Metabolism in Escherichia coli (genome 562.50220)
Subsystem of BiGGr 562_50220, a genome-scale metabolic model of Escherichia coli (genome 562.50220). It holds 18 reactions and 20 genes.
The model file names no subsystems; reactions are grouped by the subsystem or pathway that their identifiers have in BiGG, VMH, KEGG or MetaCyc, so a group may be only a fragment of its pathway.

1. L-threonine dehydrogenase (THRD), EC 1.1.1.103
   NAD(1-) + L-threonine zwitterion => L-2-amino-3-oxobutanoic acid + hydron + NADH(2-)  (cytosol)
   Genes: EKAEDLHP_01798 or EKAEDLHP_01829

2. glycine C-acetyltransferase (GLYAT), EC 2.3.1.29, 2.3.1.37
   acetyl-CoA(4-) + glycine <=> L-2-amino-3-oxobutanoic acid + coenzyme A(4-)  (cytosol)
   Genes: EKAEDLHP_02438

3. (S)-alpha-hydroxyglutarate dehydrogenase (AHGDx), EC 1.1.1.272, 1.1.1.399, 1.1.1.
   (S)-2-hydroxyglutarate(2-) + NAD(1-) <=> 2-oxoglutarate(2-) + hydron + NADH(2-)  (cytosol)
   Genes: EKAEDLHP_02523

4. (R)-alpha-hydroxyglutarate dehydrogenase (ARHGDx)
   NAD(1-) + (R)-2-hydroxyglutarate(2-) <=> 2-oxoglutarate(2-) + hydron + NADH(2-)  (cytosol)
   Genes: EKAEDLHP_02523

5. L-serine dehydrogenase (LSERDHr), EC 1.1.1.276
   NADP(3-) + L-serine <=> L-3-oxoalanine zwitterion + hydron + NADPH(4-)  (cytosol)
   Genes: EKAEDLHP_03899

6. D-serine dehydrogenase (DSERDHr)
   NADP(3-) + D-serine <=> L-3-oxoalanine zwitterion + hydron + NADPH(4-)  (cytosol)
   Genes: EKAEDLHP_03899

7. glycerate kinase (GLYCK2), EC 2.7.1.165, 2.7.1.31
   ATP(4-) + D-glycerate => 2-phosphonato-D-glycerate(3-) + ADP(3-) + hydron  (cytosol)
   Genes: EKAEDLHP_02291

8. phospho-L-serine phosphatase (periplasmic) (PSP_Lpp), EC 3.1.3.3
   H2O + O-phosphonato-L-serine(2-) => phosphate + L-serine  (periplasm)
   Genes: EKAEDLHP_01319 or EKAEDLHP_00566

9. sarcosine oxidase (SARCOX), EC 1.5.3.1
   H2O + dioxygen + sarcosine => formaldehyde + glycine + hydrogen peroxide  (cytosol)
   Genes: EKAEDLHP_04354

10. glycine hydroxymethyltransferase, reversible (GHMT2r), EC 2.1.2.1
   L-serine + (6S)-5,6,7,8-tetrahydrofolate(2-) <=> glycine + H2O + (6R)-5,10-methylenetetrahydrofolate(2-)  (cytosol)
   Genes: EKAEDLHP_02866

11. 4-hydroxy-L-threonine aldolase (4HTHRA)
   4-hydroxy-L-threonine <=> (Z)-1,2-ethenediol + glycine  (cytosol)
   Genes: EKAEDLHP_00045

12. N-methyltryptophan oxidase (MTRPOX), EC 1.5.3.2
   3-(1H-indol-3-yl)-2-(methylamino)propanoic acid + H2O + dioxygen => formaldehyde + hydrogen peroxide + L-tryptophan zwitterion  (cytosol)
   Genes: EKAEDLHP_04354

13. phosphoglycerate dehydrogenase (PGCD), EC 1.1.1.95
   3-phosphonato-D-glycerate(3-) + NAD(1-) => 3-phosphonatooxypyruvate(3-) + hydron + NADH(2-)  (cytosol)
   Genes: EKAEDLHP_02523

14. phosphoserine transaminase (PSERT), EC 2.6.1.52
   3-phosphonatooxypyruvate(3-) + L-glutamate(1-) => 2-oxoglutarate(2-) + O-phosphonato-L-serine(2-)  (cytosol)
   Genes: EKAEDLHP_04504

15. phosphoserine phosphatase (L-serine) (PSP_L), EC 3.1.3.3
   H2O + O-phosphonato-L-serine(2-) => phosphate + L-serine  (cytosol)
   Genes: EKAEDLHP_01004

16. L-serine deaminase (SERD_L), EC 4.3.1.15, 4.3.1.17, 4.3.1.19
   L-serine => ammonium + pyruvate  (cytosol)
   Genes: EKAEDLHP_02300 or EKAEDLHP_03605 or EKAEDLHP_02650 or EKAEDLHP_01694 or EKAEDLHP_02295

17. D-serine deaminase (SERD_D), EC 4.3.1.18
   D-serine => ammonium + pyruvate  (cytosol)
   Genes: EKAEDLHP_03063

18. S-2-hydroxyglutarate oxidase (SHGO)
   (S)-2-hydroxyglutarate(2-) + dioxygen => 2-oxoglutarate(2-) + hydrogen peroxide  (cytosol)
   Genes: EKAEDLHP_02785

Genes: EKAEDLHP_02300, EKAEDLHP_03605, EKAEDLHP_02650, EKAEDLHP_01694, EKAEDLHP_02295, EKAEDLHP_01798, EKAEDLHP_01829, EKAEDLHP_02866, EKAEDLHP_02438, EKAEDLHP_02291, EKAEDLHP_04504, EKAEDLHP_01004, EKAEDLHP_02523, EKAEDLHP_01319, EKAEDLHP_00566, EKAEDLHP_04354, EKAEDLHP_03063, EKAEDLHP_03899, EKAEDLHP_02785, EKAEDLHP_00045